One subsystem of bin35.mdl (vicru93/Community-scale-metabolic-modelling-in-AD), a genome-scale metabolic model of an organism or community that the file does not name: 7 reactions and 15 genes.
The model file names no subsystems; reactions are grouped by the subsystem or pathway that their identifiers have in BiGG, VMH, KEGG or MetaCyc, so a group may be only a fragment of its pathway.

1. prenyltransferase, EC 2.5.1.41
   Geranylgeranyl diphosphate + DL-Glyceryl 1-phosphate -> PPi + H+ + 3-(O-geranylgeranyl)-sn-glycerol 1-phosphate  (cytosol)
   Genes: bin35_IDBA_re-assembly_contigs.fa_assembly.RAST.CDS.464 and bin35_IDBA_re-assembly_contigs.fa_assembly.RAST.CDS.464_mRNA

2. geranylgeranyloxyglycerol phosphate geranylgeranyltransferase, EC 2.5.1.42
   Geranylgeranyl diphosphate + 3-(O-geranylgeranyl)-sn-glycerol 1-phosphate -> PPi + H+ + 2,3-Bis-O-(geranylgeranyl)glycerol 1-phosphate  (cytosol)
   Genes: bin35_IDBA_re-assembly_contigs.fa_assembly.RAST.CDS.1325_mRNA and bin35_IDBA_re-assembly_contigs.fa_assembly.RAST.CDS.1325

3. [c0]
   16 Oxidized-ferredoxins + (2S)-2,3-bis{[(3R,7R,11R)-3,7,11,15-tetramethylhexadecyl]oxy}propyl phosphate <-> 16 H+ + 2,3-Bis-O-(geranylgeranyl)glycerol 1-phosphate + 16 Reduced-ferredoxins  (cytosol)
   Genes: bin35_IDBA_re-assembly_contigs.fa_assembly.RAST.CDS.2561_mRNA and bin35_IDBA_re-assembly_contigs.fa_assembly.RAST.CDS.1118 and bin35_IDBA_re-assembly_contigs.fa_assembly.RAST.CDS.2226_mRNA and bin35_IDBA_re-assembly_contigs.fa_assembly.RAST.CDS.1118_mRNA and bin35_IDBA_re-assembly_contigs.fa_assembly.RAST.CDS.2226 and bin35_IDBA_re-assembly_contigs.fa_assembly.RAST.CDS.2561

4. [c0], EC 2.7.7.67
   CTP + (2S)-2,3-bis{[(3R,7R,11R)-3,7,11,15-tetramethylhexadecyl]oxy}propyl phosphate <-> PPi + 5'-O-[({[(2S)-2,3-bis{[(3R,7R,11R)-3,7,11,15-tetramethylhexadecyl]oxy}propoxy]phosphinato}oxy)phosphinato]cytidine  (cytosol)
   Genes: bin35_IDBA_re-assembly_contigs.fa_assembly.RAST.CDS.2611 and bin35_IDBA_re-assembly_contigs.fa_assembly.RAST.CDS.2611_mRNA

5. [c0], EC 2.7.8.38
   L-Serine + 5'-O-[({[(2S)-2,3-bis{[(3R,7R,11R)-3,7,11,15-tetramethylhexadecyl]oxy}propoxy]phosphinato}oxy)phosphinato]cytidine -> CMP + H+ + (2S,8S,13R,17R,21R)-2-azaniumyl-13,17,21,25-tetramethyl-5-oxido-8-{[(3R,7R,11R)-3,7,11,15-tetramethylhexadecyl]oxy}-4,6,10-trioxa-5-phosphahexacosan-1-oate 5-oxide  (cytosol)
   Genes: bin35_IDBA_re-assembly_contigs.fa_assembly.RAST.CDS.2386_mRNA and bin35_IDBA_re-assembly_contigs.fa_assembly.RAST.CDS.2386

6. [c0]
   H+ + (2S,8S,13R,17R,21R)-2-azaniumyl-13,17,21,25-tetramethyl-5-oxido-8-{[(3R,7R,11R)-3,7,11,15-tetramethylhexadecyl]oxy}-4,6,10-trioxa-5-phosphahexacosan-1-oate 5-oxide -> CO2 + 2,3-O-phytanyl-sn-glycero-1-phosphoethanolamine  (cytosol)
   Genes: bin35_IDBA_re-assembly_contigs.fa_assembly.RAST.CDS.2385

7. archaetidylserine decarboxylase
   H+ + (2S,8S,12E,16E,20E)-2-azaniumyl-13,17,21,25-tetramethyl-5-oxido-8-{[(2E,6E,10E)-3,7,11,15-tetramethylhexadeca-2,6,10,14-tetraen-1-yl]oxy}-4,6,10-trioxa-5-phosphahexacosa-12,16,20,24-tetraen-1-oate 5-oxide -> CO2 + 2,3-bis-O-geranylgeranyl-sn-glycero-1-phosphoethanolamine  (cytosol)
   Genes: bin35_IDBA_re-assembly_contigs.fa_assembly.RAST.CDS.2385

Subsystem: archaetidylserine and archaetidylethanolamine biosynthesis